One subsystem of AGORA2 Turicibacter sp H121, a genome-scale metabolic model of Turicibacter sp H121, version 2.01: 4 reactions and 5 genes.

reaction | equation | compartment | EC | gene rule | PMID
Dimethylallyltranstransferase | Dimethylallyl diphosphate + Isopentenyl diphosphate => Geranyl diphosphate + Diphosphate | cytosol | 2.5.1.1 | AT726_RS11585 and unknown genes | -
Geranyltranstransferase | Geranyl diphosphate + Isopentenyl diphosphate => Farnesyl diphosphate + Diphosphate | cytosol | 2.5.1.10 | unknown genes and AT726_RS11585 and unknown gene | -
Farnesyltranstransferase | Farnesyl diphosphate + Isopentenyl diphosphate => 2-trans,6-trans,10-trans-geranylgeranyl diphosphate(3-) + Diphosphate | cytosol | 2.5.1.29 | (AT726_RS05690 or AT726_RS02740) or AT726_RS05675 | -
Farnesyltranstransferase (Trans, Trans, Cis-Geranylgeranyl Diphosphate-Generating) | Farnesyl diphosphate + Isopentenyl diphosphate => Diphosphate + trans,trans,cis-Geranylgeranyl diphosphate | cytosol | 2.5.1.- | AT726_RS00870 | -

Genes: AT726_RS11585, AT726_RS05690, AT726_RS02740, AT726_RS05675, AT726_RS00870

Subsystem: Cholesterol metabolism